MAGs_co_8030 (ParkinsonLab/ChickenGIT_modeling): L-lysine biosynthesis VI
Organism: an organism or community that the file does not name
8 reactions and 6 genes.

- ATP + L-Aspartate <-> ADP + 4-Phospho-L-aspartate in the cytosol. ATP:L-aspartate 4-phosphotransferase (EC 2.7.2.4), no gene assigned.
- Phosphate + NADP + L-Aspartate4-semialdehyde <-> H+ + NADPH + 4-Phospho-L-aspartate in the cytosol. L-Aspartate-4-semialdehyde:NADP+ oxidoreductase (phosphorylating) (EC 1.2.1.11), encoded by MAGs_co_8030_fna24_14617_13619.
- Pyruvate + L-Aspartate4-semialdehyde -> H+ + H2O + (2S,4S)-4-Hydroxy-2,3,4,5-tetrahydrodipicolinate in the cytosol. L-Aspartate-4-semialdehyde hydro-lyase (adding pyruvate and cyclizing) (EC 4.3.3.7, 4.2.1.52), encoded by MAGs_co_8030_fna24_16348_15458.
- H+ + NADH + (2S,4S)-4-Hydroxy-2,3,4,5-tetrahydrodipicolinate -> H2O + NAD + tetrahydrodipicolinate in the cytosol. 2,3,4,5-Tetrahydrodipicolinate:NAD+ oxidoreductase (EC 1.17.1.8, 1.3.1.26), encoded by MAGs_co_8030_fna24_15442_14627.
- H+ + NADPH + (2S,4S)-4-Hydroxy-2,3,4,5-tetrahydrodipicolinate -> H2O + NADP + tetrahydrodipicolinate in the cytosol. 2,3,4,5-Tetrahydrodipicolinate:NADP+ oxidoreductase (EC 1.17.1.8, 1.3.1.26), encoded by MAGs_co_8030_fna24_15442_14627.
- LL-2,6-Diaminopimelate <-> meso-2,6-Diaminopimelate in the cytosol. LL-2,6-Diaminoheptanedioate 2-epimerase (EC 5.1.1.7), encoded by MAGs_co_8030_fna3_20526_19684.
- H+ + meso-2,6-Diaminopimelate -> CO2 + L-Lysine in the cytosol. meso-2,6-diaminoheptanedioate carboxy-lyase (L-lysine-forming) (EC 4.1.1.20), encoded by MAGs_co_8030_fna3_21813_20587.
- 2-Oxoglutarate + LL-2,6-Diaminopimelate -> H+ + H2O + L-Glutamate + tetrahydrodipicolinate in the cytosol. LL-2,6-diaminoheptanedioate:2-oxoglutarate aminotransferase (EC 2.6.1.83), encoded by MAGs_co_8030_fna11_22175_23395.

Genes: MAGs_co_8030_fna3_21813_20587, MAGs_co_8030_fna24_14617_13619, MAGs_co_8030_fna24_16348_15458, MAGs_co_8030_fna3_20526_19684, MAGs_co_8030_fna24_15442_14627, MAGs_co_8030_fna11_22175_23395